# Sulfur cycle - Lacticaseibacillus paracasei Zhang
KEGG pathway lcz01320
Organism: Lacticaseibacillus paracasei Zhang (Prokaryotes > Bacteria > Bacilli > Lacticaseibacillus)
The steps and any description are KEGG's general ones. This genome's genes are matched to them by orthology.
Class: Pathway map

## Reactions
  Hydrogen sulfide => L-Cysteine. O-Acetyl-L-serine + Hydrogen sulfide <=> L-Cysteine + Acetate (R00897, EC 2.5.1.47). Catalysed by cysteine synthase: LCAZH_0511.

## Modules complete in this genome
  Cysteine biosynthesis, serine => cysteine (M00021)
